SRR9206447.asm1 (Gibbons-Lab/2021_microbiome_course_data): Xylan Metabolism
Organism: an organism or community that the file does not name
4 reactions and 2 genes.
The model file names no subsystems; reactions are grouped by the subsystem or pathway that their identifiers have in BiGG, VMH, KEGG or MetaCyc, so a group may be only a fragment of its pathway.

1. Alpha-glucuronidase, de-branching xylan (GLCURS1)
   H2O + Xylan (4 backbone units, 1 glcur side chain) ⇌ D-Glucuronate + Xylotetraose  (cytosol)

2. Exo-xylosidase (XYLOS1)
   3 H2O + Xylotetraose ⇌ 4 D-Xylose  (cytosol)
   Genes: k141_109_115 or k141_86_170

3. Exo-xylosidase (XYLOS2)
   2 H2O + Xylotriose ⇌ 3 D-Xylose  (cytosol)
   Genes: k141_109_115 or k141_86_170

4. Exo-xylosidase (XYLOS3)
   H2O + Xylobiose ⇌ 2 D-Xylose  (cytosol)
   Genes: k141_109_115 or k141_86_170

Genes: k141_109_115, k141_86_170